One subsystem of v4.1.2 (Halion1/dFBA-Y.lipo), a genome-scale metabolic model of Yarrowia lipolytica: 3 reactions and 3 genes.

1. aspartate kinase, EC 2.7.2.4
   ATP + L-aspartate => 4-phospho-L-aspartate + ADP  (cytoplasm)
   Genes: YALI0D11704g
   Evidence: PMID 9315655
   Note: Reaction included due to orthology and bidirectional BLAST with S. cerevisiae gene, added by getModelFromHomology

2. aspartate-semialdehyde dehydrogenase, EC 1.2.1.11
   4-phospho-L-aspartate + H+ + NADPH => L-aspartate 4-semialdehyde + NADP(+) + phosphate  (cytoplasm)
   Genes: YALI0D13596g
   Evidence: PMID 2570346
   Note: Reaction included due to orthology and bidirectional BLAST with S. cerevisiae gene, added by getModelFromHomology

3. sulfate adenylyltransferase, EC 2.7.7.4
   ATP + H+ + sulphate => 5'-adenylyl sulfate + diphosphate  (cytoplasm)
   Genes: YALI0B08184g
   Evidence: PMID 197388
   Note: Reaction included due to orthology and bidirectional BLAST with S. cerevisiae gene, added by getModelFromHomology

Genes: YALI0D11704g, YALI0D13596g, YALI0B08184g

Subsystem: Monobactam biosynthesis